Pathway: Histidine metabolism - Azospirillum sp. TSH58
KEGG pathway azt00340
Organism: Azospirillum sp. TSH58 (Prokaryotes > Bacteria > Alphaproteobacteria > Azospirillum)
Projected from a reference pathway through KEGG orthologs, so not all of it need apply to this organism.
Only part of this genome's gene assignments is listed here.
Class: Metabolism > Amino acid metabolism

Histidine biosynthesis, PRPP => histidine (module M00026, complete in this genome):
1. 5-Phospho-alpha-D-ribose 1-diphosphate <=> 1-(5-Phospho-D-ribosyl)-ATP. 1-(5-Phospho-D-ribosyl)-ATP + Diphosphate <=> ATP + 5-Phospho-alpha-D-ribose 1-diphosphate (R01071, EC 2.4.2.17). Catalysed by ATP phosphoribosyltransferase: TSH58p_24775.
2. 1-(5-Phospho-D-ribosyl)-ATP => Phosphoribosyl-AMP. 1-(5-Phospho-D-ribosyl)-ATP + H2O <=> Phosphoribosyl-AMP + Diphosphate (R04035, EC 3.6.1.31). Catalysed by phosphoribosyl-ATP pyrophosphohydrolase: TSH58p_11125.
3. Phosphoribosyl-AMP => 5-(5-Phospho-D-ribosylaminoformimino)-1-(5-phosphoribosyl)-imidazole-4-carboxamide. Phosphoribosyl-AMP + H2O <=> 5-(5-Phospho-D-ribosylaminoformimino)-1-(5-phosphoribosyl)-imidazole-4-carboxamide (R04037, EC 3.5.4.19). Catalysed by phosphoribosyl-AMP cyclohydrolase: TSH58p_04295.
4. 5-(5-Phospho-D-ribosylaminoformimino)-1-(5-phosphoribosyl)-imidazole-4-carboxamide <=> N-(5'-Phospho-D-1'-ribulosylformimino)-5-amino-1-(5''-phospho-D-ribosyl)-4-imidazolecarboxamide (R04640, EC 5.3.1.16). Catalysed by phosphoribosylformimino-5-aminoimidazole carboxamide ribotide isomerase: TSH58p_01225, hisA (TSH58p_11135).
5. N-(5'-Phospho-D-1'-ribulosylformimino)-5-amino-1-(5''-phospho-D-ribosyl)-4-imidazolecarboxamide => D-erythro-1-(Imidazol-4-yl)glycerol 3-phosphate. N-(5'-Phospho-D-1'-ribulosylformimino)-5-amino-1-(5''-phospho-D-ribosyl)-4-imidazolecarboxamide + L-Glutamine <=> D-erythro-1-(Imidazol-4-yl)glycerol 3-phosphate + 1-(5'-Phosphoribosyl)-5-amino-4-imidazolecarboxamide + L-Glutamate (R04558, EC 4.3.2.10). Catalysed by imidazole glycerol-phosphate synthase subunit HisF: TSH58p_11130; imidazole glycerol-phosphate synthase subunit HisH: hisH (TSH58p_11145).
6. D-erythro-1-(Imidazol-4-yl)glycerol 3-phosphate => 3-(Imidazol-4-yl)-2-oxopropyl phosphate. D-erythro-1-(Imidazol-4-yl)glycerol 3-phosphate <=> 3-(Imidazol-4-yl)-2-oxopropyl phosphate + H2O (R03457, EC 4.2.1.19). Catalysed by imidazoleglycerol-phosphate dehydratase: TSH58p_11150.
7. 3-(Imidazol-4-yl)-2-oxopropyl phosphate <=> L-Histidinol phosphate. L-Histidinol phosphate + 2-Oxoglutarate <=> 3-(Imidazol-4-yl)-2-oxopropyl phosphate + L-Glutamate (R03243, EC 2.6.1.9). Catalysed by histidinol-phosphate aminotransferase: TSH58p_04325, TSH58p_28800.
8. L-Histidinol phosphate => L-Histidinol. L-Histidinol phosphate + H2O <=> L-Histidinol + Orthophosphate (R03013, EC 3.1.3.15). Catalysed by histidinol-phosphatase: hisN (TSH58p_13495), hisN (TSH58p_31865).
9. L-Histidinol => L-Histidinal. L-Histidinol + NAD+ <=> L-Histidinal + NADH + H+ (R03012, EC 1.1.1.23). Catalysed by histidinol dehydrogenase: hisD (TSH58p_24770).
10. L-Histidinal => L-Histidine. L-Histidinal + H2O + NAD+ <=> L-Histidine + NADH + H+ (R01163, EC 1.1.1.23). Catalysed by histidinol dehydrogenase: hisD.

Histidine degradation, histidine => N-formiminoglutamate => glutamate (module M00045, complete in this genome):
1. L-Histidine => Urocanate. L-Histidine <=> Urocanate + Ammonia (R01168, EC 4.3.1.3). Catalysed by histidine ammonia-lyase: hutH (TSH58p_05500).
2. Urocanate => 4-Imidazolone-5-propanoate. 4-Imidazolone-5-propanoate <=> Urocanate + H2O (R02914, EC 4.2.1.49). Catalysed by urocanate hydratase: hutU (TSH58p_29345).
3. 4-Imidazolone-5-propanoate => N-Formimino-L-glutamate. 4-Imidazolone-5-propanoate + H2O <=> N-Formimino-L-glutamate (R02288, EC 3.5.2.7). Catalysed by imidazolonepropionase: TSH58p_29340.
4. N-Formimino-L-glutamate => N-Formyl-L-glutamate. N-Formimino-L-glutamate + H2O <=> N-Formyl-L-glutamate + Ammonia (R02286, EC 3.5.3.13). Catalysed by formimidoylglutamate deiminase: TSH58p_01800.
5. N-Formyl-L-glutamate => L-Glutamate. N-Formyl-L-glutamate + H2O <=> Formate + L-Glutamate (R00525, EC 3.5.1.68). Catalysed by N-formylglutamate deformylase: hutG (TSH58p_01805), hutG (TSH58p_04950).

Further reactions:
L-Glutamate + L-Cysteine => gamma-L-Glutamyl-L-cysteine. ATP + L-Glutamate + L-Cysteine <=> ADP + Orthophosphate + gamma-L-Glutamyl-L-cysteine (R00894, EC 6.3.2.2). Catalysed by glutamate---cysteine ligase: TSH58p_14775.
L-Histidine => Hercynine. L-Histidine + 3 S-Adenosyl-L-methionine + H+ <=> Hercynine + 3 S-Adenosyl-L-homocysteine (R01169, EC 2.1.1.44). Catalysed by L-histidine Nalpha-methyltransferase: egtD (TSH58p_06055).
Imidazole-4-acetaldehyde => Imidazole-4-acetate. Imidazole-4-acetaldehyde + NAD+ + H2O <=> Imidazole-4-acetate + NADH + H+ (R04065, EC 1.2.1.3). Catalysed by aldehyde dehydrogenase (NAD+): TSH58p_21130, TSH58p_31020.

Modules complete in this genome:
Histidine biosynthesis, PRPP => histidine (M00026)
Histidine degradation, histidine => N-formiminoglutamate => glutamate (M00045)
